One subsystem of 1380767.3 (emmamglass/PATHGENN), a genome-scale metabolic model of Campylobacter jejuni subsp. jejuni 00-2426: 34 reactions and 29 genes.
The model file names no subsystems; reactions are grouped by the subsystem or pathway that their identifiers have in BiGG, VMH, KEGG or MetaCyc, so a group may be only a fragment of its pathway.
The model names genes by KEGG entries, such as nox:C5F49_07400. These are probably homologs, not this organism's own genes.

1. P1,P4-Bis(5'-Uridyl)-Tetraphosphate Uridylohydrolase, EC 3.6.1.17
   UppppU + H2O → UTP + UMP + H+  (cytosol)
   Genes: nox:C5F49_07400

2. CTP aminohydrolase, EC 3.5.4.13
   CTP + H2O + H+ ⇌ NH3 + UTP  (cytosol)
   Genes: cje:Cj1292

3. CTP synthase, EC 6.3.4.2
   H2O + ATP + L-Glutamine + UTP → ADP + Phosphate + L-Glutamate + CTP + 2 H+  (cytosol)
   Genes: hhm:BN341_18130 or cjj:CJJ81176_0054

4. ATP:CDP phosphotransferase, EC 2.7.4.6
   CDP + ATP ⇌ ADP + CTP  (cytosol)
   Genes: cje:Cj0332c

5. Utp:Ammonia Ligase (Adp-Forming), EC 6.3.4.2
   ATP + NH3 + UTP → ADP + Phosphate + CTP + 2 H+  (cytosol)
   Genes: hhm:BN341_18130 or cjj:CJJ81176_0054

6. ATP:UDP phosphotransferase, EC 2.7.4.6
   ATP + UDP ⇌ ADP + UTP  (cytosol)
   Genes: cje:Cj0332c

7. Ump Kinase, EC 2.7.4.14, 2.7.4.22, 2.7.4.4
   ATP + H+ + UMP ⇌ ADP + UDP  (cytosol)
   Genes: cje:Cj1274c

8. Rxnqt-4150, EC 3.1.3.5
   H2O + UMP → Uridine + Phosphate  (cytosol)
   Genes: cje:Cj0293

9. 3-Hydroxypropionate:Nadp+ Oxidoreductase, EC 1.1.1.-, 1.1.1.298
   Hydracrylic acid + NADP ⇌ 3-Oxopropanoate + NADPH + H+  (cytosol)
   Genes: cjb:BN148_0833c

10. OPRT, EC 2.4.2.10
   Orotidylic acid + PPi + H+ ⇌ Orotate + PRPP  (cytosol)
   Genes: cje:Cj0233c

11. UMP diphosphorylase, EC 2.4.2.9
   Uracil + PRPP → PPi + H+ + UMP  (cytosol)
   Genes: cje:Cj1286c

12. (S)-dihydroorotate:quinone oxidoreductase, EC 1.3.5.2
   Chinone + S-Dihydroorotate ⇌ Quinol + Orotate  (cytosol)
   Genes: cje:Cj0804

13. Atp:2'-Deoxy-5-Hydroxymethylcytidine-5'-Diphosphate Phosphotransferase, EC 2.7.4.6
   2'-Deoxy-5-hydroxymethylcytidine-5'-diphosphate + ATP ⇌ 2'-Deoxy-5-hydroxymethylcytidine-5'-triphosphate + ADP  (cytosol)
   Genes: cje:Cj0332c

14. CARBPSYN-RXN, EC 6.3.5.5
   H2O + 2 ATP + L-Glutamine + H2CO3 → Carbamoylphosphate + 2 ADP + Phosphate + L-Glutamate + 2 H+  (cytosol)
   Genes: haxi:HAALTHF_04080n or cje:Cj1494c or cjej:N564_00263

15. ASPCARBTRANS-RXN, EC 2.1.3.2
   L-Aspartate + Carbamoylphosphate → Phosphate + H+ + N-Carbamoyl-L-aspartate  (cytosol)
   Genes: cje:Cj1098

16. Dihydroorotase, EC 3.5.2.3
   N-Carbamoyl-L-aspartate + H+ ⇌ S-Dihydroorotate + H2O  (cytosol)
   Genes: cju:C8J_1139 or cje:Cj0259

17. 5'-Nucleotidase (Dcmp), EC 3.1.3.-, 3.1.3.5
   dCMP + H2O → Deoxycytidine + Phosphate  (cytosol)
   Genes: fsa:C5Q98_00870 or cje:Cj0293

18. ODCase, EC 4.1.1.23
   H+ + Orotidylic acid → CO2 + UMP  (cytosol)
   Genes: cje:Cj0381c

19. Cytidine-5'-Monophosphate Phosphohydrolase, EC 3.1.3.5, 3.1.3.91
   H2O + CMP → Cytidine + Phosphate  (cytosol)
   Genes: cje:Cj0293

20. Cytidine-5'-Monophosphate Phosphoribohydrolase, EC 3.2.2.10
   H2O + CMP ⇌ Cytosine + alpha-D-Ribose 5-phosphate  (cytosol)
   Genes: gni:GNIT_2476

21. Thioredoxin Reductase (Nadph), EC 1.6.4.5, 1.8.1.9
   trdox + NADPH + H+ ⇌ trdrd + NADP  (cytosol)
   Genes: cje:Cj0559 or tsm:ASU32_13775 or bbev:BBEV_2608 or cje:Cj0146c

22. 2'-Deoxyuridine 5'-diphosphate:oxidized-thioredoxin, EC 1.17.4.1
   UDP + trdrd ⇌ H2O + dUDP + trdox  (cytosol)
   Genes: cje:Cj0231c or cje:Cj0024

23. Dudp Phosphotransferase, EC 2.7.4.6
   dUDP + ATP ⇌ ADP + dUTP  (cytosol)
   Genes: cje:Cj0332c

24. Dutp Pyrophosphatase, EC 3.6.1.19, 3.6.1.23
   dUTP + H2O → dUMP + PPi + 2 H+  (cytosol)
   Genes: cje:Cj1374c

25. 5,10-Methylenetetrahydrofolate,Nadph:Dump C-Methyltransferase, EC 2.1.1.148
   5-10-Methylenetetrahydrofolate + dUMP + FADH2 ⇌ dTMP + FAD + Tetrahydrofolate  (cytosol)
   Genes: cje:Cj0026c

26. Thymidylate Kinase, EC 2.7.4.12, 2.7.4.13, 2.7.4.9
   ATP + H+ + dTMP ⇌ ADP + dTDP  (cytosol)
   Genes: cje:Cj0766c

27. Dtdp Phosphotransferase, EC 2.7.4.6
   dTDP + ATP ⇌ TTP + ADP  (cytosol)
   Genes: cje:Cj0332c

28. 5'-nucleotidase (dTMP), EC 3.1.3.35, 3.1.3.5
   H2O + dTMP → Thymidine + Phosphate  (cytosol)
   Genes: fsa:C5Q98_00870 or cje:Cj0293

29. ATP:dUMP phosphotransferase, EC 2.7.4.4, 2.7.4.9
   ATP + H+ + dUMP ⇌ ADP + dUDP  (cytosol)
   Genes: cje:Cj0766c

30. 5'-Nucleotidase (Dump), EC 3.1.3.5
   H2O + dUMP → Deoxyuridine + Phosphate  (cytosol)
   Genes: fsa:C5Q98_00870 or cje:Cj0293

31. ATP:deoxyuridine 5'-phosphotransferase, EC 2.7.1.21
   ATP + Deoxyuridine ⇌ ADP + H+ + dUMP  (cytosol)

32. Dctp Deaminase, EC 3.5.4.13
   dCTP + H2O + H+ ⇌ NH3 + dUTP  (cytosol)
   Genes: cje:Cj1292

33. 2'-Deoxycytidine diphosphate:oxidized-thioredoxin 2'-oxidoreductase, EC 1.17.4.1
   CDP + trdrd ⇌ H2O + dCDP + trdox  (cytosol)
   Genes: cje:Cj0231c or cje:Cj0024

34. Dcdp Phosphotransferase, EC 2.7.4.6
   dCDP + ATP ⇌ ADP + dCTP  (cytosol)
   Genes: cje:Cj0332c

Genes: cje:Cj0559, tsm:ASU32_13775, bbev:BBEV_2608, cje:Cj0146c, nox:C5F49_07400, cjb:BN148_0833c, cje:Cj1374c, cje:Cj1274c, cje:Cj1292, cje:Cj0233c, cje:Cj0026c, hhm:BN341_18130, cjj:CJJ81176_0054, cje:Cj0332c, cje:Cj0231c, cje:Cj0024, haxi:HAALTHF_04080n, cje:Cj1494c, cjej:N564_00263, cju:C8J_1139, cje:Cj0259, cje:Cj0766c, cje:Cj1098, fsa:C5Q98_00870, cje:Cj0293, cje:Cj0381c, gni:GNIT_2476, cje:Cj1286c, cje:Cj0804

Subsystem: Pyrimidine metabolism